OptFlux repository model iMB745: Methionine Metabolism
Organism: Methanosarcina acetivorans C2A
9 reactions and 10 genes.
The model file names no subsystems; reactions are grouped by the subsystem or pathway that their identifiers have in BiGG, VMH, KEGG or MetaCyc, so a group may be only a fragment of its pathway.

1. Homoserine O trans acetylase (HSERTA), EC 2.3.1.31
   accoa + hom-L ⇌ achms + coa  (cytoplasm)
   Genes: metX

2. O acetylhomoserine  thiol  lyase (AHSERL2), EC 2.5.1.49
   achms + h2s → ac + h + hcys-L  (cytoplasm)
   Genes: MA_RS14210

3. Methionine synthase (METS), EC 2.1.1.13
   5mthf + hcys-L → met-L + thf  (cytoplasm)
   Genes: MA_RS00270 or MA_RS00275 or MA_RS18535

4. Methionine adenosyltransferase (METAT), EC 2.5.1.6
   atp + h2o + met-L → amet + pi + ppi  (cytoplasm)
   Genes: MA_RS01165 or MA_RS05000

5. Diphthine synthase (DIPS), EC 2.1.1.98
   amet + caphis → ahcys + cmaphis + h  (cytoplasm)
   Genes: dph5

6. Methionine g lyase (METGL), EC 4.4.1.11
   h2o + met-L → 2obut + ch4s + nh4  (cytoplasm)
   Genes: MA_RS13170

7. 5 methyltetrahydropteroyltriglutamate homocysteine S methyltransferase (MHPGLUT), EC 2.1.1.14
   hcys-L + mhpglu → hpglu + met-L  (cytoplasm)
   Genes: MA_RS00270 or MA_RS00275 or MA_RS18535

8. O-succinylhomoserine lyase (H2S) (SHSL2r), EC 2.5.1.-, 2.5.1.48
   h2s + suchms ⇌ h + hcys-L + succ  (cytoplasm)
   Genes: MA_RS14210

9. L-methionine-R-sulfoxide reductase (METSOXR2), EC 1.8.4.14
   metsox-R-L + trdrd → h2o + trdox  (cytoplasm)
   Genes: msrA